# De Novo Triacylglycerol Biosynthesis TG(20:0/22:4(7Z,10Z,13Z,16Z)/16:1(9Z)) (PW170868)

Organism: Rattus norvegicus
Category: Metabolic
Propagated by homology from PW020173

## Summary
A triglyceride (TG, triacylglycerol, TAG, or triacylglyceride) is an ester derived from glycerol and three fatty acids. Triglycerides are the main constituents of body fat in humans and other animals, as well as vegetable fat. They are also present in the blood to enable the bidirectional transference of adipose fat and blood glucose from the liver, and are a major component of human skin oils. (Wikipedia) De novo biosynthesis of triglycerides is also known as the phosphatidic acid pathway, and it is mainly associated with the liver and adipose tissue. All membrane-localized enzymes are coloured dark green in the image. First, dihydroxyacetone phosphate (or glycerone phosphate) from glycolysis is used by the cytosolic enzyme glycerol-3-phosphate dehydrogenase [NAD(+)] to synthesize sn-glycerol 3-phosphate. Second, the mitochondrial outer membrane enzyme glycerol-3-phosphate acyltransferase esterifies an acyl-group to the sn-1 position of sn-glycerol 3-phosphate to form 1-acyl-sn-glycerol 3-phosphate (lysophosphatidic acid or LPA). The next three steps are localized to the endoplasmic reticulum membrane. The enzyme 1-acyl-sn-glycerol-3-phosphate acyltransferase converts LPA into phosphatidic acid (1,2-diacyl-sn-glycerol 3-phosphate) by esterifying an acyl-group to the sn-2 position of the glycerol backbone. Next, magnesium-dependent phosphatidate phosphatase catalyzes the conversion of phosphatidic acid into diacylglycerol. Last, the enzyme diacylglycerol O-acyltransferase synthesizes triacylglycerol from diacylglycerol and a fatty acyl-CoA.

## Proteins
Glycerol-3-phosphate dehydrogenase [NAD(+)], cytoplasmic (Gpd1, Q5I0F4)

## Metabolites
Adrenoyl-CoA; Coenzyme A; DG(20:0/22:4(7Z,10Z,13Z,16Z)/0:0); Dihydroxyacetone phosphate; Eicosanoyl-CoA; Glycerol 3-phosphate; Hydrogen Ion; LysoPA(20:0/0:0); NAD; NADH; PA(20:0/22:4(7Z,10Z,13Z,16Z)); Palmitoleyl-CoA; Phosphate; TG(20:0/22:4(7Z,10Z,13Z,16Z)/16:1(9Z)); Water

## Reactions among these elements
1. Dihydroxyacetone phosphate + NADH => Glycerol 3-phosphate + NAD; catalysed by Glycerol-3-phosphate dehydrogenase [NAD(+)], cytoplasmic
2. Eicosanoyl-CoA + Glycerol 3-phosphate => Coenzyme A + LysoPA(20:0/0:0); catalysed by Glycerol-3-phosphate acyltransferase (Gpat2)
3. LysoPA(20:0/0:0) + Adrenoyl-CoA => Coenzyme A + PA(20:0/22:4(7Z,10Z,13Z,16Z)); catalysed by 1-Acyl-sn-glycerol-3-phosphate acyltransferase
4. PA(20:0/22:4(7Z,10Z,13Z,16Z)) + Water => DG(20:0/22:4(7Z,10Z,13Z,16Z)/0:0) + Phosphate; catalysed by Phosphatidate phosphatase
5. DG(20:0/22:4(7Z,10Z,13Z,16Z)/0:0) + Palmitoleyl-CoA => TG(20:0/22:4(7Z,10Z,13Z,16Z)/16:1(9Z)) + Coenzyme A; catalysed by Diacylglycerol O-acyltransferase